One subsystem of filtered-Reactions.tbl (DriesClose/Validation-PaRMMoSaHN), a genome-scale metabolic model of an organism or community that the file does not name: 24 reactions and 1 gene.

- H2O + NADP + 2,5-Dioxopentanoate <=> 2 H+ + 2-Oxoglutarate + NADPH in the cytosol. 2,5-dioxopentanoate:NADP+ 5-oxidoreductase (EC 1.2.1.3, 1.1.1.70), encoded by KDHFCO_12640.
- H2O + NAD + Acetaldehyde => 2 H+ + NADH + Acetate in the cytosol. Acetaldehyde:NAD+ oxidoreductase (EC 1.2.1.3, 1.1.1.70), encoded by KDHFCO_12640.
- 2 H+ + NADH + beta-Alanine <=> H2O + NAD + 3-Aminopropanal in the cytosol. 3-aminopropanal:NAD+ oxidoreductase (EC 1.2.1.3, 1.1.1.70), encoded by KDHFCO_12640.
- H2O + NAD + D-Glyceraldehyde => 2 H+ + NADH + Glycerate in the cytosol. D-Glyceraldehyde:NAD+ oxidoreductase (EC 1.2.1.3, 1.1.1.70), encoded by KDHFCO_12640.
- H2O + NADP + 4-Aminobutanal => 2 H+ + NADPH + GABA in the cytosol. 4-Aminobutyraldehyde:NAD+ oxidoreductase (EC 1.2.1.3, 1.1.1.70), encoded by KDHFCO_12640.
- H2O + NAD + 4-Aminobutanal => 2 H+ + NADH + GABA in the cytosol. 4-aminobutanal:NAD+ 1-oxidoreductase (EC 1.2.1.3, 1.1.1.70), encoded by KDHFCO_12640.
- H2O + NAD + Indoleacetaldehyde <=> 2 H+ + NADH + Indoleacetate in the cytosol. Indole-3-acetaldehyde:NAD+ oxidoreductase (EC 1.2.1.3, 1.1.1.70), encoded by KDHFCO_12640.
- H2O + NAD + 2-Propyn-1-al <=> 2 H+ + NADH + Propynoate in the cytosol. 2-Propyn-1-al:NAD+ oxidoreductase (EC 1.2.1.3, 1.1.1.70), encoded by KDHFCO_12640.
- 2 H2O + NAD + Glucurone => 3 H+ + NADH + D-Glucarate in the cytosol. D-Glucuronolactone:NAD+ oxidoreductase (EC 1.2.1.3, 1.1.1.70), encoded by KDHFCO_12640.
- H2O + NAD + 4-Trimethylammoniobutanal <=> 2 H+ + NADH + gamma-butyrobetaine in the cytosol. 4-Trimethylammoniobutanal:NAD+ 1-oxidoreductase (EC 1.2.1.3, 1.1.1.70), encoded by KDHFCO_12640.
- H2O + NAD + Protocatechuatealdehyde <=> 2 H+ + NADH + Homoprotocatechuate in the cytosol. 3,4-Dihydroxyphenylacetaldehyde:NAD+ oxidoreductase (EC 1.2.1.3, 1.1.1.70), encoded by KDHFCO_12640.
- H2O + NAD + 3-Oxo-2-methylpropanoate <=> 2 H+ + NADH + Methylmalonate in the cytosol. (S)-Methylmalonate semialdehyde:NAD+ oxidoreductase (EC 1.2.1.3, 1.1.1.70), encoded by KDHFCO_12640.
- H2O + NAD + Imidazole acetaldehyde <=> 2 H+ + NADH + 4-Imidazoleacetate in the cytosol. Imidazole acetaldehyde:NAD+ oxidoreductase (EC 1.2.1.3, 1.1.1.70), encoded by KDHFCO_12640.
- H2O + NAD + 3alpha,7alpha-Dihydroxy-5beta-cholestan-26-al <=> 2 H+ + NADH + 3alpha,7alpha-Dihydroxy-5beta-cholestanate in the cytosol. 3alpha,7alpha-Dihydroxy-5beta-cholestan-26-al:NAD+ oxidoreductase (EC 1.2.1.3, 1.1.1.70), encoded by KDHFCO_12640.
- H2O + NAD + 3,4-Dihydroxymandelaldehyde <=> 2 H+ + NADH + Dihydroxymandelic acid in the cytosol. 3,4-Dihydroxymandelaldehyde:NAD+ oxidoreductase (EC 1.2.1.3, 1.1.1.70), encoded by KDHFCO_12640.
- H2O + NAD + 3-Methoxy-4-hydroxyphenylglycolaldehyde <=> 2 H+ + NADH + Vanillylmandelic acid in the cytosol. 3-Methoxy-4-hydroxyphenylglycolaldehyde:NAD+ oxidoreductase (EC 1.2.1.3, 1.1.1.70), encoded by KDHFCO_12640.
- H2O + NAD + 5-Hydroxyindoleacetaldehyde <=> 2 H+ + NADH + 5-Hydroxyindoleacetate in the cytosol. 5-Hydroxyindoleacetaldehyde:NAD+ oxidoreductase (EC 1.2.1.3, 1.1.1.70), encoded by KDHFCO_12640.
- H2O + NAD + N4-Acetylaminobutanal <=> 2 H+ + NADH + 4-Acetamidobutanoate in the cytosol. N4-Acetylaminobutanal:NAD+ oxidoreductase (EC 1.2.1.3, 1.1.1.70), encoded by KDHFCO_12640.
- H2O + NAD + 2-Chloroethanal <=> 2 H+ + NADH + Chloroacetic acid in the cytosol. Chloroacetaldehyde:NAD+ oxidoreductase (EC 1.2.1.3, 1.1.1.70), encoded by KDHFCO_12640.
- H2O + NAD + Perillaldehyde <=> 2 H+ + NADH + Perillic acid in the cytosol. Aldehyde:NAD+ oxidoreductase (EC 1.2.1.3, 1.1.1.70), encoded by KDHFCO_12640.
- H2O + NAD + octanal <=> 2 H+ + NADH + octanoate in the cytosol. 1-octanal dehydrogenase (NAD+) (EC 1.2.1.3, 1.1.1.70), encoded by KDHFCO_12640.
- H2O + NADP + Acetaldehyde => 2 H+ + NADPH + Acetate in the cytosol. aldehyde dehydrogenase, putative / antiquitin, putative (EC 1.2.1.3, 1.1.1.70), encoded by KDHFCO_12640.
- H2O + NAD + 3-Butyn-1-al <=> 2 H+ + NADH + 3-Butynoate in the cytosol. 3-Butyn-1-al:NAD+ oxidoreductase (EC 1.2.1.3, 1.1.1.70), encoded by KDHFCO_12640.
- H2O + NAD + 2-Oxopropanal => 2 H+ + Pyruvate + NADH in the cytosol. ALDEHYDE DEHYDROGENASE (EC 1.2.1.3, 1.1.1.70), encoded by KDHFCO_12640.

Subsystem: histamine degradation